Path2Models BMID000000141624: Arachidonic acid metabolism
Organism: Caldivirga maquilingensis (strain ATCC 700844 / DSM 13496 / JCM 10307 / IC-167)
2 reactions and 3 genes.
The model assigns no subsystems; reactions are grouped by the KEGG pathway of their KEGG reaction, so a group may be only a fragment of its pathway. Arrows are two-way because the pipeline did not curate directions.

1. (5-Glutamyl)-peptide:amino-acid 5-glutamyltransferase (MNXR59551_i), EC 2.3.2.2
   H(+) + an L-amino acid + leukotriene C4 ⇌ 5-L-glutamyl amino acid + leukotriene D4  (intracellular)
   Genes: CMAQ_RS06525 or MetaCyc_GH9M_1302_MONOMER

2. R05055 (MNXR3343_i), EC 2.3.2.-, 2.3.2.2, 3.4.13.19, 3.4.14.6
   H2O + leukotriene D4 ⇌ leukotriene E4(1-) + glycine  (intracellular)
   Genes: MetaCyc_GH9M_972_MONOMER